Redox Metabolism in Mycobacterium avium subsp paratuberculosis K 10
Subsystem of EMBL GEMs Mycobacterium avium subsp paratuberculosis K 10, a genome-scale metabolic model of Mycobacterium avium subsp paratuberculosis K 10. It holds 8 reactions and 8 genes.
The model file names no subsystems; reactions are grouped by the subsystem or pathway that their identifiers have in BiGG, VMH, KEGG or MetaCyc, so a group may be only a fragment of its pathway.

1. BMNMSHS
   Mycothiol (reduced) + Bimane => 2 H+ + Bimane conjugated mycothiol (mtb)  (cytosol)

2. Cys-1D-myo-inositol 2-deoxy-D-glucopyranoside synthase (CIGAMS)
   ATP + L-Cysteine + 1D-myo-inositol 2-deoxy-D-glucopyranoside => AMP + 2 H+ + Diphosphate + Cys-1D-myo-inositol 2-deoxy-D-glucopyranoside  (cytosol)
   Genes: WP_010949394.1

3. MYCTR
   NADP+ + 2 Mycothiol (reduced) <=> H+ + NADPH + Mycothiol (oxidized - dimer)  (cytosol)
   Genes: WP_010949779.1

4. MYCTR2
   Oxidized glutathione + 2 Mycothiol (reduced) <=> 2 Reduced glutathione + Mycothiol (oxidized - dimer)  (cytosol)
   Genes: WP_010949779.1

5. Peroxidase (multiple substrates) (PRDX), EC 1.11.1.7
   Hydrogen peroxide + Methanol => Formaldehyde + 2 H2O  (cytosol)
   Genes: WP_003877970.1

6. Aldehyde dehydrogenase  formaldehyde  NAD (ALDD1), EC 1.2.1.46
   Formaldehyde + H2O + NAD+ => Formate + 2 H+ + NADH  (cytosol)
   Genes: WP_003878777.1 or WP_010949281.1 or WP_010949445.1 or WP_015632651.1

7. FORMCOAL
   ATP + CoA + Formate => AMP + Formyl-CoA + Diphosphate  (cytosol)

8. Formyl coa hydrolase (FCOAH2), EC 3.1.2.10
   Formyl-CoA + H2O => CoA + Formate + H+  (cytosol)
   Genes: WP_003875361.1

Genes: WP_003878777.1, WP_010949281.1, WP_010949445.1, WP_015632651.1, WP_010949394.1, WP_003875361.1, WP_010949779.1, WP_003877970.1